One subsystem of reduced_model (LewisLabUCSD/iCHO3K), a genome-scale metabolic model of an organism or community that the file does not name: 25 reactions and 36 genes.

1. 2-oxoisovalerate dehydrogenase (acylating; 4-methyl-2-oxopentaoate), mitochondrial, EC 1.2.1, 1.2.1.25
   NAD(1-) + CoA + 4-methyl-2-oxopentanoate → NADH(2-) + CO2 + Isovaleryl-CoA  (mitochondrion)
   Genes: (100759869) and (100774277) and (100774234) and (100689437) or (100774234) and (100774277) and (100759869) and (100774281)

2. acyl-CoA dehydrogenase (isovaleryl-CoA), mitochondrial, EC 1.3.8.4, 1.3.8.7, 1.3.99.10
   FAD + Isovaleryl-CoA → FADH2 + 3-methylbut-2-enoyl-CoA(4-); 3-Methylcrotonyl-CoA  (mitochondrion)
   Genes: (100759847) or (100763159)

3. methylcrotonoyl-CoA carboxylase, mitochondrial, EC 6.4.1.4
   ATP(4-) + Bicarbonate + 3-methylbut-2-enoyl-CoA(4-); 3-Methylcrotonyl-CoA ⇌ H+ + ADP(3-) + phosphate + trans-3-methylglutaconyl-CoA(5-)  (mitochondrion)
   Genes: 100771229 and 100756739

4. methylglutaconyl-CoA hydratase (reversible), mitochondrial, EC 4.2.1.18
   H2O + trans-3-methylglutaconyl-CoA(5-) ⇌ (3S)-3-hydroxy-3-methylglutaryl-CoA(5-)  (mitochondrion)
   Genes: 100774025

5. 3-hydroxyacyl-CoA dehydrogenase (2-Methylacetoacetyl-CoA), mitochondrial, EC 1.1.1.178, 1.1.1.35
   NAD(1-) + (2S,3S)-3-hydroxy-2-methylbutanoyl-CoA(4-) ⇌ H+ + NADH(2-) + 2-methylacetoacetyl-CoA(4-)  (mitochondrion)
   Genes: 100757689

6. acetyl-CoA C-acetyltransferase, mitochondrial, EC 2.3.1.16, 2.3.1.9
   CoA + 2-methylacetoacetyl-CoA(4-) ⇌ Propanoyl-CoA + Acetyl-CoA  (mitochondrion)
   Genes: 100770936

7. Propionyl-CoA carboxylase, mitochondrial, EC 6.4.1.3
   ATP(4-) + Propanoyl-CoA + Bicarbonate → H+ + ADP(3-) + (S)-methylmalonyl-CoA(5-) + phosphate  (mitochondrion)
   Genes: 100759926 and 100765530

8. Methylmalonyl-CoA decarboxylase, mitochondrial, EC 4.1.1.41, 4.1.1.9
   H+ + (S)-methylmalonyl-CoA(5-) → Propanoyl-CoA + CO2  (mitochondrion)
   Genes: 100759191

9. methylmalonyl-CoA epimerase/racemase, EC 5.1.99.1
   (R)-methylmalonyl-CoA(5-) ⇌ (S)-methylmalonyl-CoA(5-)  (mitochondrion)
   Genes: 100763022

10. (S)-Methylmalonyl-CoA hydrolase Propanoate metabolism EC:3.1.2.17
   H2O + (S)-methylmalonyl-CoA(5-) → H+ + CoA + Methylmalonate  (mitochondrion)

11. (S)-Methylmalonate semialdehyde:NAD+ oxidoreductase Valine, leucine and isoleucine degradation EC:1.2.1.3
   H2O + NAD(1-) + 2-methyl-3-oxopropanoate ⇌ 2 H+ + NADH(2-) + Methylmalonate  (mitochondrion)
   Genes: (100756509) or (100772225) or (100757658) or (100758951) or (100765516)

12. 3-hydroxyisobutyrate dehydrogenase, mitochondrial, EC 1.1.1.31
   NAD(1-) + 3-Hydroxy-2-methylpropanoate ⇌ H+ + NADH(2-) + 2-methyl-3-oxopropanoate  (mitochondrion)
   Genes: 100760581

13. methylmalonate-semialdehyde dehydrogenase, EC 1.2.1.27
   NAD(1-) + CoA + 2-methyl-3-oxopropanoate → NADH(2-) + Propanoyl-CoA + CO2  (mitochondrion)
   Genes: 100754996

14. 2-oxoisovalerate dehydrogenase (acylating; 3-methyl-2-oxobutanoate), mitochondrial, EC 1.2.1.25
   NAD(1-) + CoA + 3-methyl-2-oxobutanoate → NADH(2-) + CO2 + isobutyryl-CoA(4-)  (mitochondrion)
   Genes: (100759869) and (100774277) and (100774234) and (100689437) or (100774234) and (100774277) and (100759869) and (100774281)

15. acyl-CoA dehydrogenase (isobutyryl-CoA), mitochondrial, EC 1.3.8, 1.3.99.3
   FAD + isobutyryl-CoA(4-) → FADH2 + Methacrylyl-CoA(4-); 2-Methylprop-2-enoyl-CoA  (mitochondrion)
   Genes: (100751213) or (100766828)

16. 3-hydroxyacyl-CoA dehydratase (3-hydroxyisobutyryl-CoA) (mitochondria), EC 4.2.1.17
   H2O + Methacrylyl-CoA(4-); 2-Methylprop-2-enoyl-CoA ⇌ (S)-3-hydroxyisobutyryl-CoA(4-)  (mitochondrion)
   Genes: (100754654) or (100757947 and 100758239) or 100754698

17. 3-hydroxyisobutyryl-CoA hydrolase, mitochondrial, EC 3.1.2.4
   H2O + (S)-3-hydroxyisobutyryl-CoA(4-) → H+ + CoA + 3-Hydroxy-2-methylpropanoate  (mitochondrion)
   Genes: 100759780

18. 2-oxoisovalerate dehydrogenase (acylating; 3-methyl-2-oxopentanoate), mitochondrial, EC 1.2.1, 1.2.1.25
   NAD(1-) + CoA + 3-methyl-2-oxopentanoate → NADH(2-) + CO2 + 2-methylbutanoyl-CoA(4-)  (mitochondrion)
   Genes: (100759869) and (100774277) and (100774234) and (100689437) or (100774234) and (100774277) and (100759869) and (100774281)

19. acyl-CoA dehydrogenase (2-methylbutanoyl-CoA), mitochondrial, EC 1.3.99.3
   FAD + 2-methylbutanoyl-CoA(4-) → FADH2 + 2-methylcrotonoyl-CoA(4-)  (mitochondrion)
   Genes: (100766828) or (100774097) or (100763159)

20. 2-Methylprop-2-enoyl-CoA (2-Methylbut-2-enoyl-CoA), mitochondrial, EC 4.2.1.17
   H2O + 2-methylcrotonoyl-CoA(4-) ⇌ (2S,3S)-3-hydroxy-2-methylbutanoyl-CoA(4-)  (mitochondrion)
   Genes: (100754654) or (100757947 and 100758239) or (100754698)

21. isoleucine transaminase, EC 2.6.1.42
   2-Oxoglutarate + L-isoleucine ⇌ L-glutamate(1-) + 3-methyl-2-oxopentanoate  (cytosol)
   Genes: 100763658

22. leucine transaminase, EC 2.6.1.42, 2.6.1.6, 2.6.1.67
   2-Oxoglutarate + L-leucine ⇌ L-glutamate(1-) + 4-methyl-2-oxopentanoate  (cytosol)
   Genes: 100763658

23. valine transaminase, EC 2.6.1.42, 2.6.1.6
   2-Oxoglutarate + L-valine ⇌ L-glutamate(1-) + 3-methyl-2-oxobutanoate  (cytosol)
   Genes: 100763658

24. methylmalonyl-CoA mutase, EC 5.4.99.2
   (R)-methylmalonyl-CoA(5-) ⇌ Succinyl-CoA  (mitochondrion)
   Genes: 100765277

25. 3-oxoacid CoA-transferase, EC 2.8.3.5
   acetoacetate + Succinyl-CoA ⇌ Acetoacetyl-CoA + Succinate  (mitochondrion)
   Genes: (100766113) or (100771204) or (100772647)

Subsystem: VALINE, LEUCINE, AND ISOLEUCINE METABOLISM